One subsystem of Model Exported from COBRA Toolbox (emilpaulitz/PCM), a genome-scale metabolic model of Arabidopsis thaliana: 4 reactions.

- Adenosine 5-monophosphate + 2 H+, proton + Dimethylallyl_diphosphate -> Diphosphate, Pyrophosphate + N6-Prenyladenosine 5'-phosphate in the chloroplast. 2-isopentenyl-diphosphate:AMP delta2-isopentenyltransferase (EC 2.5.1.27), no gene assigned.
- O2, oxygen + H+, proton + [Reduced NADPH---hemoprotein reductase] + N6-Prenyladenosine 5'-phosphate <-> H2O, water + [Oxidized NADPH---hemoprotein reductase] + trans-Zeatin riboside monophosphate in the chloroplast. isopentenyladenosine-5'-monophosphate,NADPH---hemoprotein reductase:oxygen oxidoreductase (trans-zeatin-riboside-monophosphate-forming) (EC 1.14.13.-), no gene assigned.
- H2O, water + trans-Zeatin riboside monophosphate <-> Orthophosphate + 2 H+, proton + trans-Zeatin riboside in the chloroplast. trans-Zeatin riboside monophosphate dephosphorylation, no gene assigned.
- trans-Zeatin riboside [chloroplast] -> trans-Zeatin riboside [cytosol]. trans-zeatin riboside transporter, precursor for zeatin/cytokininin production, no gene assigned.

Subsystem: cytokinin biosynthesis